Lysine biosynthesis in an organism or community that the file does not name
Subsystem of bin60.mdl (vicru93/Community-scale-metabolic-modelling-in-AD), a genome-scale metabolic model of an organism or community that the file does not name. It holds 12 reactions and 16 genes.
The model file names no subsystems; reactions are grouped by the subsystem or pathway that their identifiers have in BiGG, VMH, KEGG or MetaCyc, so a group may be only a fragment of its pathway.

1. L-aspartate-4-semialdehyde hydro-lyase [adding pyruvate and cyclizing; (2S,4S)-4-hydroxy-2,3,4,5-tetrahydrodipicolinate-forming] (rxn40037_c0), EC 4.3.3.7
   Pyruvate + L-Aspartate4-semialdehyde => H2O + H+ + (2S,4S)-4-Hydroxy-2,3,4,5-tetrahydrodipicolinate  (cytosol)
   Genes: bin60.fa_assembly.RAST.CDS.2087 and bin60.fa_assembly.RAST.CDS.2087_mRNA

2. 2,3,4,5-tetrahydrodipicolinate:NADP+ 4-oxidoreductase (rxn39452_c0)
   H2O + NADP + tetrahydrodipicolinate <=> NADPH + H+ + (2S,4S)-4-Hydroxy-2,3,4,5-tetrahydrodipicolinate  (cytosol)
   Genes: bin60.fa_assembly.RAST.CDS.1610 and bin60.fa_assembly.RAST.CDS.1610_mRNA

3. 2,3,4,5-tetrahydrodipicolinate:NAD+ 4-oxidoreductase (rxn39451_c0), EC 1.17.1.8
   H2O + NAD + tetrahydrodipicolinate <=> NADH + H+ + (2S,4S)-4-Hydroxy-2,3,4,5-tetrahydrodipicolinate  (cytosol)
   Genes: bin60.fa_assembly.RAST.CDS.1610 and bin60.fa_assembly.RAST.CDS.1610_mRNA

4. rxn03012 (rxn03012_c0), EC 3.5.99.-
   L-2-Amino-6-oxopimelate => H2O + H+ + tetrahydrodipicolinate  (cytosol)

5. Succinyl-CoA:2,3,4,5-tetrahydropyridine-2,6-dicarboxylate N-succinyltransferase (rxn03031_c0), EC 2.3.1.117
   H2O + Succinyl-CoA + tetrahydrodipicolinate => CoA + N-Succinyl-L-2-amino-6-oxopimelate  (cytosol)
   Genes: bin60.fa_assembly.RAST.CDS.3922 and bin60.fa_assembly.RAST.CDS.3922_mRNA

6. N-Succinyl-L-2,6-diaminoheptanedioate:2-oxoglutarate amino-transferase (rxn03087_c0), EC 2.6.1.17
   L-Glutamate + N-Succinyl-L-2-amino-6-oxopimelate => N-Succinyl-L-2,6-diaminopimelate + 2-Oxoglutarate  (cytosol)

7. N-Succinyl-LL-2,6-diaminoheptanedioate amidohydrolase (rxn01973_c0), EC 3.5.1.18
   H2O + N-Succinyl-L-2,6-diaminopimelate => Succinate + LL-2,6-Diaminopimelate  (cytosol)

8. LL-2,6-Diaminoheptanedioate 2-epimerase (rxn01974_c0), EC 5.1.1.7
   LL-2,6-Diaminopimelate <=> meso-2,6-Diaminopimelate  (cytosol)
   Genes: bin60.fa_assembly.RAST.CDS.4031_mRNA and bin60.fa_assembly.RAST.CDS.4031

9. UDP-N-acetylmuramoyl-L-alanyl-D-glutamate:(L)-meso-2,6-diaminoheptanedioate gamma-ligase (ADP-forming) (rxn02011_c0), EC 6.3.2.13
   ATP + meso-2,6-Diaminopimelate + UDP-N-acetylmuramoyl-L-alanyl-D-glutamate => ADP + Phosphate + H+ + UDP-N-acetylmuramoyl-L-alanyl-D-gamma-glutamyl-meso-2-6-diaminopimelate  (cytosol)
   Genes: bin60.fa_assembly.RAST.CDS.512 and bin60.fa_assembly.RAST.CDS.512_mRNA

10. UDP-N-acetylmuramoyl-L-alanyl-D-glutamyl-meso-2,6-diaminoheptanedioate:D-alanyl-D-alanine ligase(ADP-forming) (rxn03164_c0), EC 6.3.2.10, 6.3.2.15
   ATP + Ala-Ala + UDP-N-acetylmuramoyl-L-alanyl-D-gamma-glutamyl-meso-2-6-diaminopimelate => ADP + Phosphate + H+ + UDP-N-acetylmuramoyl-L-alanyl-D-glutamyl-6-carboxy-L-lysyl-D-alanyl- D-alanine  (cytosol)
   Genes: bin60.fa_assembly.RAST.CDS.511_mRNA and bin60.fa_assembly.RAST.CDS.511

11. meso-2,6-diaminoheptanedioate carboxy-lyase (L-lysine-forming) (rxn00313_c0), EC 4.1.1.20
   H+ + meso-2,6-Diaminopimelate => CO2 + L-Lysine  (cytosol)
   Genes: bin60.fa_assembly.RAST.CDS.2788_mRNA and bin60.fa_assembly.RAST.CDS.2788 and bin60.fa_assembly.RAST.CDS.2342_mRNA and bin60.fa_assembly.RAST.CDS.2342

12. 2,3,4,5-Tetrahydrodipicolinate:NADP+ oxidoreductase (rxn02929_c0), EC 1.3.1.26
   NADP + tetrahydrodipicolinate <=> NADPH + H+ + Dihydrodipicolinate  (cytosol)
   Genes: bin60.fa_assembly.RAST.CDS.1610 and bin60.fa_assembly.RAST.CDS.1610_mRNA